BF_BR (itsamit/BovineGut): Porphyrin and chlorophyll metabolism
Organism: an organism or community that the file does not name
45 reactions and 16 genes.
The model file names no subsystems; reactions are grouped by the subsystem or pathway that their identifiers have in BiGG, VMH, KEGG or MetaCyc, so a group may be only a fragment of its pathway.

reaction | equation | compartment | EC | gene rule | PMID
L-Glutamate:tRNA(Glu) ligase (AMP-forming) | tRNA-Glu + ATP + L-Glutamate → L-Glutamyl-tRNA-Glu + PPi + AMP + H+ | c0br | 6.1.1.17, 6.1.1.24 | fig|6666666.1104739.peg.1920 or fig|6666666.1104739.peg.1010 | -
precorrin-8X methylmutase | Cobalt-precorrin 8 + 2 H+ ⇌ Cobyrinate | c0br | 5.4.1.2, 5.4.99.60 | fig|6666666.1104739.peg.905 or fig|6666666.1104739.peg.131 | -
Precorrin 8X 11,12-methylmutase | Precorrin 8 + 3 H+ ⇌ Hydrogenobyrinate | c0br | 5.4.1.2, 5.4.99.61 | fig|6666666.1104739.peg.905 or fig|6666666.1104739.peg.131 | -
Coproporphyrinogen:oxygen oxidoreductase(decarboxylating) | ProtoporphyrinogenIX + 2 H2O + 2 CO2 ⇌ 2 H+ + CoproporphyrinogenIII + O2 | c0br | 1.3.3.3 | unknown gene | -
Uroporphyrinogen-III carboxy-lyase | CoproporphyrinogenIII + 4 CO2 ⇌ UroporphyrinogenIII + 4 H+ | c0br | 4.1.1.37 | unknown gene | -
S-Adenosyl-L-methionine:uroporphyrin-III C-methyltransferase | 2 S-Adenosyl-L-methionine + UroporphyrinogenIII → Precorrin 2 + 2 S-Adenosyl-homocysteine + H+ | c0br | 2.1.1.107 | unknown gene | -
S-Adenosyl-L-methionine:uroporphyrin-III C-methyltransferase | NAD + Precorrin 2 → 2 H+ + NADH + Sirohydrochlorin | c0br | 1.3.1.76 | unknown gene | -
S-Adenosyl-L-methionine:uroporphyrin-III C-methyltransferase | Sirohydrochlorin + Fe2+ → Siroheme + 2 H+ | c0br | 4.99.1.4 | unknown gene | -
Hydroxymethylbilane hydro-lyase(cyclizing) | Hydroxymethylbilane ⇌ H2O + UroporphyrinogenIII | c0br | 4.2.1.75 | - | -
Fe(II):oxygen oxidoreductase | 2 H2O + 4 fe3 → 4 Fe2+ + 4 H+ + O2 | c0br | 1.16.3.1 | unknown gene | -
protoheme ferro lyase protoporphyrin forming | Heme + 2 H+ ⇌ Protoporphyrin + Fe2+ | c0br | 4.99.1.1 | unknown gene | -
ATP:cobinamide Cobeta-adenosyltransferase | Cobinamide + ATP + H+ → Triphosphate + Adenosyl cobinamide | c0br | 2.5.1.17 | unknown gene | -
Adenosyl cobinamide kinase | Adenosyl cobinamide + ATP → Adenosyl cobinamide phosphate + ADP + H+ | c0br | 2.7.1.156 | unknown gene | -
Adenosyl cobinamide phosphate guanyltransferase | Adenosyl cobinamide phosphate + GTP → PPi + Adenosylcobinamide-GDP + H+ | c0br | 2.7.7.62 | unknown gene | -
Adenosylcobalamin 5'-phosphate synthase | Adenosylcobinamide-GDP + alpha-Ribazole → Calomide + GMP + H+ | c0br | 2.7.8.26 | unknown gene | -
Nicotinate nucleotide dimethylbenzimidazole phospho D ribosyltransferase | Dimethylbenzimidazole + Nicotinate ribonucleotide → alpha-Ribazole 5'-phosphate + Niacin + H+ | c0br | 2.4.2.21 | unknown gene | -
alpha-ribazole 5-phosphate phosphatase | alpha-Ribazole 5'-phosphate + H2O → alpha-Ribazole + Phosphate | c0br | 3.1.3.73 | unknown gene | -
5-aminolevulinate hydro-lyase (adding 5-aminolevulinate and cyclizing; porphobilinogen-forming) | 2 5-Aminolevulinate → 2 H2O + H+ + Porphobilinogen | c0br | 4.2.1.24 | - | -
porphobilinogen:(4-[2-carboxyethyl]-3-[carboxymethyl]pyrrol-2-yl)methyltransferase (hydrolysing) | 4 Porphobilinogen + H2O → 4 NH3 + Hydroxymethylbilane | c0br | 2.5.1.61, 4.3.1.8 | - | -
pheophorbide-a hydrolase (decarboxylating) | Pheophorbide a + H2O ⇌ Methanol + Pyropheophorbide a + CO2 | c0bf | 3.1.1.82 | fig|6666666.1032887.peg.2019 or fig|6666666.1032887.peg.1551 | -
L-threonine-O-3-phosphate carboxy-lyase | L-Threonine phosphate + H+ → CO2 + (R)-1-Aminopropan-2-yl phosphate | c0bf | 4.1.1.81 | fig|6666666.1032887.peg.2006 | -
adenosylcobyric acid:(R)-1-aminopropan-2-yl phosphate ligase | (R)-1-Aminopropan-2-yl phosphate + Adenosylcobyric acid + ATP ⇌ Adenosyl cobinamide phosphate + ADP + Phosphate + H+ | c0bf | 6.3.1.10 | fig|6666666.1032887.peg.2007 | -
Adenosyl cobinamide kinase | Adenosyl cobinamide + ATP ⇌ ADP + H+ + Adenosyl cobinamide phosphate | c0bf | 2.7.1.156 | fig|6666666.1032887.peg.2009 or fig|6666666.1032887.peg.896 | -
Adenosyl cobinamide phosphate guanyltransferase | GTP + Adenosyl cobinamide phosphate ⇌ Adenosylcobinamide-GDP + PPi + H+ | c0bf | 2.7.7.62 | fig|6666666.1032887.peg.2009 | -
Adenosylcobalamin 5'-phosphate synthase | alpha-Ribazole + Adenosylcobinamide-GDP ⇌ Calomide + H+ + GMP | c0bf | 2.7.8.26 | fig|6666666.1032887.peg.3030 | -
rxn04413 | GTP + Adenosyl cobinamide ⇌ GDP + H+ + Adenosyl cobinamide phosphate | c0bf | 2.7.1.156 | fig|6666666.1032887.peg.2009 or fig|6666666.1032887.peg.896 | -
(S)-4-Amino-5-oxopentanoate 4,5-aminomutase | 5-Aminolevulinate ⇌ L-Glutamate1-semialdehyde | c0bf | 5.4.3.8 | fig|6666666.1032887.peg.3382 | -
adenosylcobyric acid synthase (glutamine-hydrolysing) | Adenosyl cobyrinate diamide + 4 H2O + 4 ATP + 4 L-Glutamine ⇌ 4 ADP + 4 Phosphate + 4 L-Glutamate + 4 H+ + Adenosylcobyric acid | c0bf | 6.3.5.10 | fig|6666666.1032887.peg.4138 | -
L-Glutamate:tRNA(Glu) ligase (AMP-forming) | tRNA-Glu + ATP + L-Glutamate → L-Glutamyl-tRNA-Glu + PPi + AMP + H+ | c0bf | 6.1.1.17, 6.1.1.24 | fig|6666666.1032887.peg.1090 | -
adenosylcobyric acid:(R)-1-aminopropan-2-ol ligase (ADP-forming) | 1-Aminopropan-2-ol + ATP + Adenosylcobyric acid ⇌ ADP + Phosphate + H+ + Adenosyl cobinamide | c0bf | 6.3.1.10 | fig|6666666.1032887.peg.2007 | -
Nicotinate nucleotide dimethylbenzimidazole phospho D ribosyltransferase | Dimethylbenzimidazole + Nicotinate ribonucleotide ⇌ alpha-Ribazole 5'-phosphate + H+ + Niacin | c0bf | 2.4.2.21 | fig|6666666.1032887.peg.2010 | -
alpha-ribazole 5-phosphate phosphatase | H2O + alpha-Ribazole 5'-phosphate → alpha-Ribazole + Phosphate | c0bf | 3.1.3.73 | unknown gene | -
protoheme ferro lyase protoporphyrin forming | Heme + 2 H+ ⇌ Fe2+ + Protoporphyrin | c0bf | 4.99.1.1 | unknown gene | -
Protoporphyrinogen-IX:oxygen oxidoreductase | 2 Protoporphyrin + 6 H2O ⇌ 2 ProtoporphyrinogenIX + 3 O2 | c0bf | 1.3.3.4 | unknown gene | -
Coproporphyrinogen:oxygen oxidoreductase(decarboxylating) | ProtoporphyrinogenIX + 2 CO2 + 2 H2O ⇌ O2 + 2 H+ + CoproporphyrinogenIII | c0bf | 1.3.3.3 | unknown gene | -
Uroporphyrinogen-III carboxy-lyase | CoproporphyrinogenIII + 4 CO2 ⇌ UroporphyrinogenIII + 4 H+ | c0bf | 4.1.1.37 | unknown gene | -
S-Adenosyl-L-methionine:uroporphyrin-III C-methyltransferase | UroporphyrinogenIII + 2 S-Adenosyl-L-methionine → Precorrin 2 + 2 S-Adenosyl-homocysteine + H+ | c0bf | 2.1.1.107 | unknown gene | -
S-Adenosyl-L-methionine:uroporphyrin-III C-methyltransferase | Precorrin 2 + NAD → NADH + 2 H+ + Sirohydrochlorin | c0bf | 1.3.1.76 | unknown gene | -
sirohydrochlorin cobalt-lyase | Co2+ + Sirohydrochlorin ⇌ Cobalt-precorrin 2 + 2 H+ | c0bf | 4.99.1.3 | fig|6666666.1032887.peg.2181 | -
S-Adenosyl-L-methionine:uroporphyrin-III C-methyltransferase | Sirohydrochlorin + Fe2+ → Siroheme + 2 H+ | c0bf | 4.99.1.4 | unknown gene | -
Hydroxymethylbilane hydro-lyase(cyclizing) | Hydroxymethylbilane ⇌ H2O + UroporphyrinogenIII | c0bf | 4.2.1.75 | - | -
Fe(II):oxygen oxidoreductase | 4 fe3 + 2 H2O → 4 H+ + O2 + 4 Fe2+ | c0bf | 1.16.3.1 | unknown gene | -
ATP:cobinamide Cobeta-adenosyltransferase | Cobinamide + H+ + ATP → Triphosphate + Adenosyl cobinamide | c0bf | 2.5.1.17 | unknown gene | -
5-aminolevulinate hydro-lyase (adding 5-aminolevulinate and cyclizing; porphobilinogen-forming) | 2 5-Aminolevulinate → 2 H2O + H+ + Porphobilinogen | c0bf | 4.2.1.24 | - | -
porphobilinogen:(4-[2-carboxyethyl]-3-[carboxymethyl]pyrrol-2-yl)methyltransferase (hydrolysing) | 4 Porphobilinogen + H2O → 4 NH3 + Hydroxymethylbilane | c0bf | 2.5.1.61, 4.3.1.8 | - | -

Genes: fig|6666666.1104739.peg.1920, fig|6666666.1104739.peg.1010, fig|6666666.1104739.peg.905, fig|6666666.1104739.peg.131, fig|6666666.1032887.peg.2019, fig|6666666.1032887.peg.1551, fig|6666666.1032887.peg.2007, fig|6666666.1032887.peg.1090, fig|6666666.1032887.peg.2006, fig|6666666.1032887.peg.2009, fig|6666666.1032887.peg.896, fig|6666666.1032887.peg.3382, fig|6666666.1032887.peg.4138, fig|6666666.1032887.peg.2181, fig|6666666.1032887.peg.3030, fig|6666666.1032887.peg.2010